Pathway: Folate transport and metabolism - Microbacterium sp. SGAir0570
KEGG pathway mics04981
Organism: Microbacterium sp. SGAir0570 (Prokaryotes > Bacteria > Actinomycetota > Microbacterium)
Projected from a reference pathway through KEGG orthologs, so not all of it need apply to this organism.
Class: Organismal Systems > Digestive system

Genes:
- C1N74_09965: 5-formyltetrahydrofolate cyclo-ligase [K01934; EC 6.3.3.2]
- C1N74_12590: serine hydroxymethyltransferase [K00600; EC 2.1.2.1]
- C1N74_02275: homocysteine S-methyltransferase [K00547; EC 2.1.1.10]
